One subsystem of Lactobacillus ultunensis DSM 16047 (Tjmoutinho/Lactobacillus), a genome-scale metabolic model of Lactobacillus ultunensis DSM 16047: 37 reactions and 27 genes.
The model file names no subsystems; reactions are grouped by the subsystem or pathway that their identifiers have in BiGG, VMH, KEGG or MetaCyc, so a group may be only a fragment of its pathway.

1. ATP phosphohydrolase (protein-secreting), EC 3.6.1.15, 3.6.1.3, 3.6.1.5
   H2O + ATP => ADP + Phosphate + H+  (cytosol)
   Genes: 525365_._8_._peg_._1266

2. guanosine-3',5'-bis(diphosphate) 3'-diphosphohydrolase, EC 3.1.7.2
   H2O + Guanosine 3',5'-bis(diphosphate) => PPi + GDP  (cytosol)
   Genes: 525365_._8_._peg_._1406

3. ATP:AMP phosphotransferase, EC 2.7.4.3
   ATP + AMP + H+ <=> 2 ADP  (cytosol)
   Genes: 525365_._8_._peg_._1127

4. 2'-Deoxyguanosine 5'-triphosphate:oxydized-thioredoxin 2'-oxidoreductase, EC 1.17.4.2
   GTP + trdrd => H2O + dGTP + trdox  (cytosol)
   Genes: 525365_._8_._peg_._874

5. ATP:deoxyguanosine 5'-phosphotransferase, EC 2.7.1.113
   ATP + Deoxyguanosine <=> ADP + H+ + dGMP  (cytosol)
   Genes: ((525365_._8_._peg_._2096 or 525365_._8_._peg_._2097) and (525365_._8_._peg_._2096 or 525365_._8_._peg_._2097)) or (525365_._8_._peg_._2096 or 525365_._8_._peg_._2097)

6. ATP:(d)GMP phosphotransferase, EC 2.7.4.12, 2.7.4.8
   ATP + H+ + dGMP <=> ADP + dGDP  (cytosol)
   Genes: 525365_._8_._peg_._525 or 525365_._8_._peg_._525

7. Adenosine ribohydrolase, EC 3.2.2.1, 3.2.2.7, 3.2.2.8
   H2O + Adenosine <=> D-Ribose + Adenine  (cytosol)
   Genes: 525365_._8_._peg_._690

8. Xanthosine ribohydrolase, EC 3.2.2.1, 3.2.2.8
   H2O + Xanthosine <=> D-Ribose + XAN  (cytosol)
   Genes: 525365_._8_._peg_._690

9. Inosine ribohydrolase, EC 3.2.2.1, 3.2.2.2, 3.2.2.8
   H2O + Inosine <=> D-Ribose + HYXN  (cytosol)
   Genes: 525365_._8_._peg_._690

10. Guanosine ribohydrolase, EC 3.2.2.1, 3.2.2.8
   H2O + Guanosine <=> D-Ribose + Guanine  (cytosol)
   Genes: 525365_._8_._peg_._690

11. GMP:diphosphate 5-phospho-alpha-D-ribosyltransferase, EC 2.4.2.22, 2.4.2.7, 2.4.2.8
   PRPP + Guanine => PPi + H+ + GMP  (cytosol)
   Genes: 525365_._8_._peg_._1350 or 525365_._8_._peg_._310

12. inosine-5'-phosphate:NADP+ oxidoreductase (aminating), EC 1.6.6.8, 1.7.1.7
   NADPH + 2 H+ + GMP => NADP + NH3 + IMP  (cytosol)
   Genes: 525365_._8_._peg_._579

13. IMP:L-aspartate ligase (GDP-forming), EC 6.3.4.4
   GTP + L-Aspartate + IMP => Phosphate + GDP + 2 H+ + Adenylosuccinate  (cytosol)
   Genes: 525365_._8_._peg_._578

14. N6-(1,2-dicarboxyethyl)AMP AMP-lyase (fumarate-forming), EC 4.3.2.2
   Adenylosuccinate <=> AMP + Fumarate  (cytosol)
   Genes: 525365_._8_._peg_._577 or 525365_._8_._peg_._577

15. 1-(5'-Phosphoribosyl)-5-amino-4-(N-succinocarboxamide)-imidazole AMP-lyase, EC 4.3.2.2
   SAICAR <=> H+ + Fumarate + AICAR  (cytosol)
   Genes: 525365_._8_._peg_._577 or 525365_._8_._peg_._577

16. IMP:NAD+ oxidoreductase, EC 1.1.1.205
   H2O + NAD + IMP <=> NADH + H+ + XMP  (cytosol)
   Genes: 525365_._8_._peg_._2028

17. ATP:GMP phosphotransferase, EC 2.7.4.8
   ATP + H+ + GMP <=> ADP + GDP  (cytosol)
   Genes: 525365_._8_._peg_._525 or 525365_._8_._peg_._525

18. Guanine aminohydrolase, EC 3.5.4.3
   H2O + H+ + Guanine => NH3 + XAN  (cytosol)
   Genes: 525365_._8_._peg_._43

19. XMP:pyrophosphate phosphoribosyltransferase, EC 2.4.2.22, 2.4.2.8
   PRPP + XAN => PPi + H+ + XMP  (cytosol)
   Genes: (525365_._8_._peg_._1350 or 525365_._8_._peg_._310) or 525365_._8_._peg_._1209

20. IMP:diphosphate phospho-D-ribosyltransferase, EC 2.4.2.8
   PRPP + HYXN => PPi + H+ + IMP  (cytosol)
   Genes: 525365_._8_._peg_._1350 or 525365_._8_._peg_._310

21. AMP:diphosphate phospho-D-ribosyltransferase, EC 2.4.2.7, 2.4.2.8
   PRPP + Adenine => PPi + AMP + H+  (cytosol)
   Genes: 525365_._8_._peg_._412

22. ADPribose ribophosphohydrolase, EC 3.6.1.-, 3.6.1.13, 3.6.1.21
   H2O + ADPribose => AMP + 2 H+ + ribose-5-phosphate  (cytosol)
   Genes: 525365_._8_._peg_._739

23. ATP:deoxyadenosine 5'-phosphotransferase, EC 2.7.1.76
   ATP + Deoxyadenosine <=> ADP + H+ + dAMP  (cytosol)
   Genes: (525365_._8_._peg_._2096 or 525365_._8_._peg_._2097) and (525365_._8_._peg_._2096 or 525365_._8_._peg_._2097)

24. ATP:dAMP phosphotransferase, EC 2.7.4.11, 2.7.4.3
   ATP + H+ + dAMP <=> ADP + dADP  (cytosol)
   Genes: 525365_._8_._peg_._1127

25. 2'-Deoxyadenosine 5'-diphosphate:oxidized-thioredoxin 2'-oxidoreductase, EC 1.17.4.1
   ADP + trdrd => H2O + dADP + trdox  (cytosol)
   Genes: 525365_._8_._peg_._1853 and 525365_._8_._peg_._1854

26. ATP:GTP 3'-diphosphotransferase, EC 2.7.6.5
   ATP + GTP <=> AMP + 2 H+ + Guanosine 5'-triphosphate,3'-diphosphate  (cytosol)
   Genes: 525365_._8_._peg_._1406 or (525365_._8_._peg_._121 or 525365_._8_._peg_._1670)

27. ATP diphosphate-lyase (cyclizing; 3',5'-cyclic-AMP-forming), EC 4.6.1.1
   ATP => PPi + H+ + cAMP  (cytosol)
   Genes: 525365_._8_._peg_._1669 or 525365_._8_._peg_._1669

28. 2',3'-Cyclic AMP 3'-nucleotidohydrolase, EC 3.1.4.16
   H2O + 2',3'-Cyclic AMP => H+ + 3'-AMP  (cytosol)
   Genes: 525365_._8_._peg_._1007

29. 2',3'-Cyclic GMP 3'-nucleotidohydrolase, EC 3.1.4.16
   H2O + 2',3'-Cyclic GMP => H+ + Gp  (cytosol)
   Genes: 525365_._8_._peg_._1007

30. ATP:adenosine 5'-phosphotransferase, EC 2.7.1.20, 2.7.1.74
   ATP + Adenosine <=> ADP + AMP + H+  (cytosol)
   Genes: 525365_._8_._peg_._33

31. 2'-Deoxyguanosine 5'-diphosphate:oxidized-thioredoxin 2'-oxidoreductase, EC 1.17.4.1
   GDP + trdrd => H2O + dGDP + trdox  (cytosol)
   Genes: 525365_._8_._peg_._1853 and 525365_._8_._peg_._1854

32. ATP:carbamate phosphotransferase, EC 2.7.2.2
   ATP + CO2 + NH3 <=> ADP + 2 H+ + Carbamoylphosphate  (cytosol)
   Genes: 525365_._8_._peg_._1424

33. 5-Hydroxyisourate amidohydrolase, EC 3.5.2.17
   H2O + 5-Hydroxyisourate => H+ + 5-Hydroxy-2-oxo-4-ureido-2,5-dihydro-1H-imidazole-5-carboxylate  (cytosol)
   Genes: 525365_._8_._peg_._408

34. rxn04457
   5-Hydroxy-2-oxo-4-ureido-2,5-dihydro-1H-imidazole-5-carboxylate => CO2 + (R)-Allantoin  (cytosol)

35. Deoxyadenosine aminohydrolase, EC 3.5.4.4
   H2O + H+ + Deoxyadenosine => NH3 + Deoxyinosine  (cytosol)
   Genes: 525365_._8_._peg_._43

36. Adenosine aminohydrolase, EC 3.5.4.4
   H2O + H+ + Adenosine => NH3 + Inosine  (cytosol)
   Genes: 525365_._8_._peg_._43

37. 2'-Deoxyadenosine 5'-triphosphate:oxydized-thioredoxin 2'-oxidoreductase, EC 1.17.4.2
   ATP + trdrd => H2O + dATP + trdox  (cytosol)
   Genes: 525365_._8_._peg_._874

Subsystem: Purine metabolism